No description (dengxiao01/model_contorl): Folate Metabolism
Organism: Thermoplasma acidophilum DSM 1728
4 reactions and 3 genes.
The model file names no subsystems; reactions are grouped by the subsystem or pathway that their identifiers have in BiGG, VMH, KEGG or MetaCyc, so a group may be only a fragment of its pathway.

- 5-formyltetrahydrofolate + L-glutamate <-> (6S)-5,6,7,8-tetrahydrofolate + N-formyl-L-glutamate + H(+) in the generic compartment 1. mnxr100282 (EC 2.1.2.5), encoded by Ta1476.
- (6S)-10-formyltetrahydrofolate + ADP + phosphate <-> (6S)-5,6,7,8-tetrahydrofolate + formate + ATP in the generic compartment 1. mnxr191099 (EC 6.3.4.3), encoded by fhs;Ta1478.
- (6S)-10-formyltetrahydrofolate + H(+) <-> 5,10-methenyltetrahydrofolate + H2O in the generic compartment 1. mnxr188454 (EC 1.5.1.15, 3.5.4.9), encoded by folD;Ta0898.
- (6R)-5,10-methylene-5,6,7,8-tetrahydrofolate + NADP(+) <-> 5,10-methenyltetrahydrofolate + NADPH in the generic compartment 1. mnxr188456 (EC 1.5.1.15, 1.5.1.5), encoded by folD;Ta0898.

Genes: Ta1476, folD;Ta0898, fhs;Ta1478